One subsystem of yeast_model (ImNotaGit/MTA), a genome-scale metabolic model of Saccharomyces cerevisiae S288C: 28 reactions and 21 genes.

reaction | equation | compartment | EC | gene rule | PMID
4-amino-4-deoxychorismate synthase | chorismate + L-Glutamine → 4-amino-4-deoxychorismate + L-Glutamate | cytosol | 2.6.1.85 | ABZ1 | -
4-aminobenzoate synthase | 4-amino-4-deoxychorismate → 4-Aminobenzoate + H + Pyruvate | cytosol | 4.1.3.38 | ABZ2 | -
Dihydrofolate synthase | ATP + Dihydropteroate + L-Glutamate → ADP + 7-8-Dihydrofolate + H + Phosphate | cytosol | 6.3.2.12, 6.3.2.17 | - | -
DHFRi | 7-8-Dihydrofolate + H + Nicotinamide-adenine-dinucleotide-phosphate--reduced → Nicotinamide-adenine-dinucleotide-phosphate + 5-6-7-8-Tetrahydrofolate | cytosol | - | DFR1 | -
Methylenetetrahydrofolate dehydrogenase (NADP) | 5-10-Methylenetetrahydrofolate + Nicotinamide-adenine-dinucleotide-phosphate ⇌ 5-10-Methenyltetrahydrofolate + Nicotinamide-adenine-dinucleotide-phosphate--reduced | cytosol | 1.5.1.5 | ADE3 | -
Methenyltetrahydrofolate cyclohydrolase | H2O + 5-10-Methenyltetrahydrofolate ⇌ 10-Formyltetrahydrofolate + H | cytosol | 1.5.1.15, 3.5.4.9 | ADE3 | -
5 10 methylenetetrahydrofolatereductase  NADPH | 2 H + 5-10-Methylenetetrahydrofolate + Nicotinamide-adenine-dinucleotide-phosphate--reduced → 5-Methyltetrahydrofolate + Nicotinamide-adenine-dinucleotide-phosphate | cytosol | 1.5.1.20 | MET12 or MET13 | -
Formate-tetrahydrofolate ligase | ATP + Formate + 5-6-7-8-Tetrahydrofolate → 10-Formyltetrahydrofolate + ADP + Phosphate | cytosol | 6.3.4.3 | ADE3 | -
TetrahydrofolateL glutamate gamma ligase  ADP forming | ATP + L-Glutamate + 5-6-7-8-Tetrahydrofolate ⇌ ADP + H + Phosphate + Tetrahydrofolyl-Glu-2 | cytosol | 6.3.2.17 | RMA1 or MET7 or FOL3 | -
Aspartate oxidase | L-Aspartate [cytosol] + Flavin-adenine-dinucleotide-oxidized [mitochondrion] → Flavin-adenine-dinucleotide-reduced [mitochondrion] + H [cytosol] + Iminoaspartate [cytosol] | several | 1.4.3.16 | - | -
Quinolinate synthase | Dihydroxyacetone-phosphate + Iminoaspartate → 2 H2O + Phosphate + Quinolinate | cytosol | 2.5.1.72 | - | -
Dihydroneopterin aldolase | Dihydroneopterin → 2-Amino-4-hydroxy-6-hydroxymethyl-7-8-dihydropteridine + Glycolaldehyde + H | mitochondrion | - | FOL1 | -
Dihydropteroate synthase  mitochondrial | 2-Amino-4-hydroxy-6-hydroxymethyl-7-8-dihydropteridine + 4-Aminobenzoate → Dihydropteroate + H2O | mitochondrion | - | FOL1 | -
2 amino 4 hydroxy 6 hydroxymethyldihydropteridine diphosphokinase  mitochondrial | 2-Amino-4-hydroxy-6-hydroxymethyl-7-8-dihydropteridine + ATP → 2-Amino-4-hydroxy-6-hydroxymethyl-7-8-dihydropteridine-diphosphate + AMP + H | mitochondrion | - | FOL1 | -
Dihydropteroate synthase  mitochondrial | 2-Amino-4-hydroxy-6-hydroxymethyl-7-8-dihydropteridine-diphosphate + 4-Aminobenzoate → Dihydropteroate + Diphosphate | mitochondrion | 2.5.1.15 | FOL1 | -
5 formethyltetrahydrofolate cyclo ligase | 5-Formyltetrahydrofolate + ATP → ADP + 5-10-Methenyltetrahydrofolate + Phosphate | cytosol | 6.3.3.2 | FAU1 | -
5 Formyltetrahydrofolate10 Formyltetrahydrofolate isomerase | 5-Formyltetrahydrofolate + ATP + H2O → 10-Formyltetrahydrofolate + ADP + H + Phosphate | cytosol | - | - | -
GTP cyclohydrolase I | GTP + H2O → 2-Amino-4-hydroxy-6-erythro-1-2-3-trihydroxypropyl-dihydropteridine-triphosphate + Formate + H | cytosol | 3.5.4.16 | FOL2 | -
Alkaline phosphatase  Dihydroneopterin | 2-Amino-4-hydroxy-6-erythro-1-2-3-trihydroxypropyl-dihydropteridine-triphosphate + 3 H2O → Dihydroneopterin + 2 H + 3 Phosphate | cytosol | 3.1.3.1 | PHO8 | -
Dihydroneopterin triphosphate pyrophosphatase | 2-Amino-4-hydroxy-6-erythro-1-2-3-trihydroxypropyl-dihydropteridine-triphosphate + H2O → Dihydroneopterin-monophosphate + H + Diphosphate | cytosol | 3.6.1.67 | - | -
Dihydroneopterin monophosphate dephosphorylase | Dihydroneopterin-monophosphate + H2O → Dihydroneopterin + Phosphate | cytosol | 3.6.1, 3.6.1.- | GET3 | -
Methylenetetrahydrofolate dehydrogenase  NAD | 5-10-Methylenetetrahydrofolate + Nicotinamide-adenine-dinucleotide → 5-10-Methenyltetrahydrofolate + Nicotinamide-adenine-dinucleotide--reduced | cytosol | 1.5.1.15 | MTD1 | -
Dihydrofolate reductase  mitochondrial | 7-8-Dihydrofolate + H + Nicotinamide-adenine-dinucleotide-phosphate--reduced → Nicotinamide-adenine-dinucleotide-phosphate + 5-6-7-8-Tetrahydrofolate | mitochondrion | 1.5.1.3 | DFR1 | -
Methylenetetrahydrofolate dehydrogenase  NADP   mitochondrial | 5-10-Methylenetetrahydrofolate + Nicotinamide-adenine-dinucleotide-phosphate ⇌ 5-10-Methenyltetrahydrofolate + Nicotinamide-adenine-dinucleotide-phosphate--reduced | mitochondrion | 1.5.1.5 | MIS1 | -
Methenyltetrahydrifikate cyclohydrolase  mitochondrial | H2O + 5-10-Methenyltetrahydrofolate ⇌ 10-Formyltetrahydrofolate + H | mitochondrion | 1.5.1.15, 3.5.4.9 | MIS1 | -
Tetrahydrofolate aminomethyltransferase  mitochondrial | H2O + 5-10-Methenyltetrahydrofolate → 5-Formyltetrahydrofolate + H | mitochondrion | 2.1.2.10 | GCV1 and GCV2 and GCV3 and (PDB1 and PDA1) | -
5 formethyltetrahydrofolate cyclo ligase  mitochondrial | 5-Formyltetrahydrofolate + ATP → ADP + 5-10-Methenyltetrahydrofolate + Phosphate | mitochondrion | 6.3.3.2 | - | -
Formate tetrahydrofolate ligase  mitochondrial irreversible | ATP + Formate + 5-6-7-8-Tetrahydrofolate → 10-Formyltetrahydrofolate + ADP + Phosphate | mitochondrion | 6.3.4.3 | MIS1 | -

Genes: ABZ2, ABZ1, PHO8, DFR1, FOL1, GET3, FAU1, ADE3, MIS1, FOL2, MTD1, MET12, MET13, GCV1, GCV2, GCV3, PDB1, PDA1, RMA1, MET7, FOL3

Subsystem: Folate Metabolism